Metabolic pathways - Richelia sinica (part 2 of 7)
KEGG pathway rsin01100
Organism: Richelia sinica (Prokaryotes > Bacteria > Cyanobacteriota > Richelia)
Derived from the reference map by orthology, which does not show that the pathway is active here.
Only part of this genome's gene assignments is listed here.

C5 isoprenoid biosynthesis, non-mevalonate pathway (module M00096, complete in this genome):
(4) 4-(Cytidine 5'-diphospho)-2-C-methyl-D-erythritol <=> 2-Phospho-4-(cytidine 5'-diphospho)-2-C-methyl-D-erythritol. 4-(Cytidine 5'-diphospho)-2-C-methyl-D-erythritol + ATP <=> 2-Phospho-4-(cytidine 5'-diphospho)-2-C-methyl-D-erythritol + ADP (R05634, EC 2.7.1.148). Catalysed by 4-diphosphocytidyl-2-C-methyl-D-erythritol kinase: B6N60_02919.
(5) 2-Phospho-4-(cytidine 5'-diphospho)-2-C-methyl-D-erythritol <=> 2-C-Methyl-D-erythritol 2,4-cyclodiphosphate. 2-Phospho-4-(cytidine 5'-diphospho)-2-C-methyl-D-erythritol <=> 2-C-Methyl-D-erythritol 2,4-cyclodiphosphate + CMP (R05637, EC 4.6.1.12). Catalysed by 2-C-methyl-D-erythritol 2,4-cyclodiphosphate synthase: B6N60_03762.
(6) 2-C-Methyl-D-erythritol 2,4-cyclodiphosphate <=> 1-Hydroxy-2-methyl-2-butenyl 4-diphosphate. 2-C-Methyl-D-erythritol 2,4-cyclodiphosphate + 2 Reduced ferredoxin <=> 1-Hydroxy-2-methyl-2-butenyl 4-diphosphate + H2O + 2 Oxidized ferredoxin (R08689, EC 1.17.7.1). Catalysed by (E)-4-hydroxy-3-methylbut-2-enyl-diphosphate synthase: B6N60_01519. Alternatively: 1-Hydroxy-2-methyl-2-butenyl 4-diphosphate + H2O + Oxidized flavodoxin <=> 2-C-Methyl-D-erythritol 2,4-cyclodiphosphate + Reduced flavodoxin (R10859, EC 1.17.7.3). Catalysed by (E)-4-hydroxy-3-methylbut-2-enyl-diphosphate synthase: B6N60_01519.
(7) 1-Hydroxy-2-methyl-2-butenyl 4-diphosphate <=> Isopentenyl diphosphate. 1-Hydroxy-2-methyl-2-butenyl 4-diphosphate + 2 Reduced ferredoxin + 2 H+ <=> Isopentenyl diphosphate + 2 Oxidized ferredoxin + H2O (R05884, EC 1.17.7.4). Catalysed by 4-hydroxy-3-methylbut-2-en-1-yl diphosphate reductase: B6N60_02099.
(8) Isopentenyl diphosphate <=> Dimethylallyl diphosphate (R01123, EC 5.3.3.2). Catalysed by isopentenyl-diphosphate Delta-isomerase: B6N60_00920.

Lysine biosynthesis, DAP aminotransferase pathway, aspartate => lysine (module M00527, complete in this genome):
(1) L-Aspartate <=> 4-Phospho-L-aspartate. ATP + L-Aspartate <=> ADP + 4-Phospho-L-aspartate (R00480, EC 2.7.2.4). Catalysed by aspartate kinase: B6N60_03959.
(2) 4-Phospho-L-aspartate <=> L-Aspartate 4-semialdehyde. L-Aspartate 4-semialdehyde + Orthophosphate + NADP+ <=> 4-Phospho-L-aspartate + NADPH + H+ (R02291, EC 1.2.1.11). Catalysed by aspartate-semialdehyde dehydrogenase: B6N60_04970.
(3) L-Aspartate 4-semialdehyde <=> (2S,4S)-4-Hydroxy-2,3,4,5-tetrahydrodipicolinate. L-Aspartate 4-semialdehyde + Pyruvate <=> (2S,4S)-4-Hydroxy-2,3,4,5-tetrahydrodipicolinate + H2O (R10147, EC 4.3.3.7). Catalysed by 4-hydroxy-tetrahydrodipicolinate synthase: B6N60_04969.
(4) (2S,4S)-4-Hydroxy-2,3,4,5-tetrahydrodipicolinate <=> 2,3,4,5-Tetrahydrodipicolinate. 2,3,4,5-Tetrahydrodipicolinate + NAD+ + H2O <=> (2S,4S)-4-Hydroxy-2,3,4,5-tetrahydrodipicolinate + NADH + H+ (R04198, EC 1.17.1.8). Catalysed by 4-hydroxy-tetrahydrodipicolinate reductase: B6N60_03066. Alternatively: 2,3,4,5-Tetrahydrodipicolinate + NADP+ + H2O <=> (2S,4S)-4-Hydroxy-2,3,4,5-tetrahydrodipicolinate + NADPH + H+ (R04199, EC 1.17.1.8). Catalysed by 4-hydroxy-tetrahydrodipicolinate reductase: B6N60_03066.
(5) 2,3,4,5-Tetrahydrodipicolinate <=> LL-2,6-Diaminoheptanedioate. LL-2,6-Diaminoheptanedioate + 2-Oxoglutarate <=> 2,3,4,5-Tetrahydrodipicolinate + L-Glutamate + H2O (R07613, EC 2.6.1.83). Catalysed by LL-diaminopimelate aminotransferase: B6N60_03625, B6N60_04036.
(6) LL-2,6-Diaminoheptanedioate <=> meso-2,6-Diaminoheptanedioate (R02735, EC 5.1.1.7). Catalysed by diaminopimelate epimerase: B6N60_04718.
(7) meso-2,6-Diaminoheptanedioate <=> L-Lysine. meso-2,6-Diaminoheptanedioate <=> L-Lysine + CO2 (R00451, EC 4.1.1.20). Catalysed by diaminopimelate decarboxylase: B6N60_01353.

PreQ1 biosynthesis, GTP => 7-Aminomethyl-7-deazaguanine (module M00988, complete in this genome):
(1) GTP <=> Formamidopyrimidine nucleoside triphosphate. GTP + H2O <=> Formamidopyrimidine nucleoside triphosphate (R00428, EC 3.5.4.16). Catalysed by GTP cyclohydrolase IA: B6N60_03100, B6N60_03590.
(2) Formamidopyrimidine nucleoside triphosphate <=> 2,5-Diaminopyrimidine nucleoside triphosphate. Formamidopyrimidine nucleoside triphosphate + H2O <=> 2,5-Diaminopyrimidine nucleoside triphosphate + Formate (R05046, EC 3.5.4.16). Catalysed by GTP cyclohydrolase IA: B6N60_03100, B6N60_03590.
(3) 2,5-Diaminopyrimidine nucleoside triphosphate <=> 2,5-Diamino-6-(5'-triphosphoryl-3',4'-trihydroxy-2'-oxopentyl)-amino-4-oxopyrimidine (R05048, EC 3.5.4.16). Catalysed by GTP cyclohydrolase IA: B6N60_03100, B6N60_03590.
(4) 2,5-Diamino-6-(5'-triphosphoryl-3',4'-trihydroxy-2'-oxopentyl)-amino-4-oxopyrimidine <=> 7,8-Dihydroneopterin 3'-triphosphate. 7,8-Dihydroneopterin 3'-triphosphate + H2O <=> 2,5-Diamino-6-(5'-triphosphoryl-3',4'-trihydroxy-2'-oxopentyl)-amino-4-oxopyrimidine (R04639, EC 3.5.4.16). Catalysed by GTP cyclohydrolase IA: B6N60_03100, B6N60_03590.
(5) 7,8-Dihydroneopterin 3'-triphosphate <=> 6-Carboxy-5,6,7,8-tetrahydropterin. 7,8-Dihydroneopterin 3'-triphosphate + H2O <=> 6-Carboxy-5,6,7,8-tetrahydropterin + Acetaldehyde + Triphosphate (R09959, EC 4.1.2.50). Catalysed by 6-pyruvoyltetrahydropterin/6-carboxytetrahydropterin synthase: B6N60_01682, B6N60_02224.
(6) 6-Carboxy-5,6,7,8-tetrahydropterin <=> 7-Carboxy-7-carbaguanine. 6-Carboxy-5,6,7,8-tetrahydropterin <=> 7-Carboxy-7-carbaguanine + Ammonia (R10002, EC 4.3.99.3). Catalysed by 7-carboxy-7-deazaguanine synthase: B6N60_00703.
(7) 7-Carboxy-7-carbaguanine <=> 7-Cyano-7-carbaguanine. 2 ATP + Ammonia + 7-Carboxy-7-carbaguanine <=> 2 AMP + 2 Diphosphate + 7-Cyano-7-carbaguanine (R09978, EC 6.3.4.20). Catalysed by 7-cyano-7-deazaguanine synthase: B6N60_03487.
(8) 7-Cyano-7-carbaguanine <=> 7-Aminomethyl-7-carbaguanine. 7-Aminomethyl-7-carbaguanine + 2 NADP+ <=> 7-Cyano-7-carbaguanine + 2 NADPH + 2 H+ (R07605, EC 1.7.1.13). Catalysed by 7-cyano-7-deazaguanine reductase: B6N60_01935.

Citrate cycle, first carbon oxidation, oxaloacetate => 2-oxoglutarate (module M00010, complete in this genome):
(1) Oxaloacetate + Acetyl-CoA <=> Citrate. Citrate + CoA <=> Acetyl-CoA + H2O + Oxaloacetate (R00351, EC 2.3.3.1, 2.3.3.5). Catalysed by citrate synthase: B6N60_01325.
(2) Citrate <=> Isocitrate. Citrate <=> cis-Aconitate + H2O (R01325, EC 4.2.1.3). Catalysed by aconitate hydratase 2 / 2-methylisocitrate dehydratase: B6N60_04242. Then: Isocitrate <=> cis-Aconitate + H2O (R01900, EC 4.2.1.3). Catalysed by aconitate hydratase 2 / 2-methylisocitrate dehydratase: B6N60_04242. Alternatively: Citrate <=> Isocitrate (R01324, EC 4.2.1.3). Catalysed by aconitate hydratase 2 / 2-methylisocitrate dehydratase: B6N60_04242.
(3) Isocitrate <=> 2-Oxoglutarate. Isocitrate + NADP+ <=> Oxalosuccinate + NADPH + H+ (R01899, EC 1.1.1.42). Catalysed by isocitrate dehydrogenase: B6N60_02779. Then: Oxalosuccinate <=> 2-Oxoglutarate + CO2 (R00268, EC 1.1.1.42). Catalysed by isocitrate dehydrogenase: B6N60_02779. Alternatively: Isocitrate + NADP+ <=> 2-Oxoglutarate + CO2 + NADPH + H+ (R00267, EC 1.1.1.42). Catalysed by isocitrate dehydrogenase: B6N60_02779.

UDP-MurNAc biosynthesis, Fru-6P => UDP-MurNAc (module M00995, complete in this genome):
(1) D-Fructose 6-phosphate <=> D-Glucosamine 6-phosphate. L-Glutamine + D-Fructose 6-phosphate <=> L-Glutamate + D-Glucosamine 6-phosphate (R00768, EC 2.6.1.16). Catalysed by glutamine---fructose-6-phosphate transaminase (isomerizing): B6N60_03968.
(2) D-Glucosamine 6-phosphate <=> alpha-D-Glucosamine 1-phosphate. alpha-D-Glucosamine 1-phosphate <=> D-Glucosamine 6-phosphate (R02060, EC 5.4.2.10). Catalysed by phosphoglucosamine mutase: B6N60_01733.
(3) alpha-D-Glucosamine 1-phosphate <=> N-Acetyl-alpha-D-glucosamine 1-phosphate. Acetyl-CoA + alpha-D-Glucosamine 1-phosphate <=> CoA + N-Acetyl-alpha-D-glucosamine 1-phosphate (R05332, EC 2.3.1.157). Catalysed by bifunctional UDP-N-acetylglucosamine pyrophosphorylase / glucosamine-1-phosphate N-acetyltransferase: B6N60_00806.
(4) N-Acetyl-alpha-D-glucosamine 1-phosphate <=> UDP-N-acetyl-alpha-D-glucosamine. UTP + N-Acetyl-alpha-D-glucosamine 1-phosphate <=> Diphosphate + UDP-N-acetyl-alpha-D-glucosamine (R00416, EC 2.7.7.23). Catalysed by bifunctional UDP-N-acetylglucosamine pyrophosphorylase / glucosamine-1-phosphate N-acetyltransferase: B6N60_00806.
(5) UDP-N-acetyl-alpha-D-glucosamine <=> UDP-N-acetyl-3-(1-carboxyvinyl)-D-glucosamine. Phosphoenolpyruvate + UDP-N-acetyl-alpha-D-glucosamine <=> UDP-N-acetyl-3-(1-carboxyvinyl)-D-glucosamine + Orthophosphate (R00660, EC 2.5.1.7). Catalysed by UDP-N-acetylglucosamine 1-carboxyvinyltransferase: B6N60_01283.
(6) UDP-N-acetyl-3-(1-carboxyvinyl)-D-glucosamine <=> UDP-N-acetylmuramate. UDP-N-acetylmuramate + NAD+ <=> UDP-N-acetyl-3-(1-carboxyvinyl)-D-glucosamine + NADH + H+ (R03191, EC 1.3.1.98). Catalysed by UDP-N-acetylmuramate dehydrogenase: B6N60_04280. Alternatively: UDP-N-acetylmuramate + NADP+ <=> UDP-N-acetyl-3-(1-carboxyvinyl)-D-glucosamine + NADPH + H+ (R03192, EC 1.3.1.98). Catalysed by UDP-N-acetylmuramate dehydrogenase: B6N60_04280.

Tryptophan biosynthesis, chorismate => tryptophan (module M00023, complete in this genome):
(1) Chorismate <=> Anthranilate. Chorismate + Ammonia <=> Anthranilate + Pyruvate + H2O (R00985, EC 4.1.3.27). Catalysed by anthranilate synthase component I: B6N60_04151; anthranilate synthase component II: B6N60_05238. Alternatively: Chorismate + L-Glutamine <=> Anthranilate + Pyruvate + L-Glutamate (R00986, EC 4.1.3.27). Catalysed by anthranilate synthase component I: B6N60_04151; anthranilate synthase component II: B6N60_05238.
(2) Anthranilate <=> N-(5-Phospho-D-ribosyl)anthranilate. N-(5-Phospho-D-ribosyl)anthranilate + Diphosphate <=> Anthranilate + 5-Phospho-alpha-D-ribose 1-diphosphate (R01073, EC 2.4.2.18). Catalysed by anthranilate phosphoribosyltransferase: B6N60_01695.
(3) N-(5-Phospho-D-ribosyl)anthranilate <=> 1-(2-Carboxyphenylamino)-1-deoxy-D-ribulose 5-phosphate (R03509, EC 5.3.1.24). Catalysed by phosphoribosylanthranilate isomerase: B6N60_03099.
(4) 1-(2-Carboxyphenylamino)-1-deoxy-D-ribulose 5-phosphate <=> Indoleglycerol phosphate. 1-(2-Carboxyphenylamino)-1-deoxy-D-ribulose 5-phosphate <=> Indoleglycerol phosphate + CO2 + H2O (R03508, EC 4.1.1.48). Catalysed by indole-3-glycerol phosphate synthase: B6N60_01533, B6N60_02513.
(5) Indoleglycerol phosphate <=> L-Tryptophan. L-Serine + Indoleglycerol phosphate <=> L-Tryptophan + D-Glyceraldehyde 3-phosphate + H2O (R02722, EC 4.2.1.20). Catalysed by tryptophan synthase alpha chain: B6N60_01851; tryptophan synthase beta chain: B6N60_03387.

Threonine biosynthesis, aspartate => homoserine => threonine (module M00018, complete in this genome):
(1) L-Aspartate <=> 4-Phospho-L-aspartate. Reaction R00480 (B6N60_03959), as in step 1 of module M00527.
(2) 4-Phospho-L-aspartate <=> L-Aspartate 4-semialdehyde. Reaction R02291 (B6N60_04970), as in step 2 of module M00527.
(3) L-Aspartate 4-semialdehyde <=> L-Homoserine. L-Homoserine + NAD+ <=> L-Aspartate 4-semialdehyde + NADH + H+ (R01773, EC 1.1.1.3). Catalysed by homoserine dehydrogenase: B6N60_03945. Alternatively: L-Homoserine + NADP+ <=> L-Aspartate 4-semialdehyde + NADPH + H+ (R01775, EC 1.1.1.3). Catalysed by homoserine dehydrogenase: B6N60_03945.
(4) L-Homoserine <=> O-Phospho-L-homoserine. ATP + L-Homoserine <=> ADP + O-Phospho-L-homoserine (R01771, EC 2.7.1.39). Catalysed by homoserine kinase: B6N60_00753.
(5) O-Phospho-L-homoserine <=> L-Threonine. O-Phospho-L-homoserine + H2O <=> L-Threonine + Orthophosphate (R01466, EC 4.2.3.1). Catalysed by threonine synthase: B6N60_00137, B6N60_02106.

Ornithine-ammonia cycle (module M00978, complete in this genome):
(1) Ammonia <=> L-Glutamine. ATP + L-Glutamate + Ammonia <=> ADP + Orthophosphate + L-Glutamine (R00253, EC 6.3.1.2). Catalysed by glutamine synthetase: B6N60_00306, B6N60_00657.
(2) L-Glutamine <=> Carbamoyl phosphate. 2 ATP + L-Glutamine + HCO3- + H2O <=> 2 ADP + Orthophosphate + L-Glutamate + Carbamoyl phosphate (R00575, EC 6.3.5.5). Catalysed by carbamoyl-phosphate synthase large subunit: B6N60_01744; carbamoyl-phosphate synthase small subunit: B6N60_01693.
(3) Carbamoyl phosphate <=> L-Citrulline. Carbamoyl phosphate + L-Ornithine <=> Orthophosphate + L-Citrulline (R01398, EC 2.1.3.3). Catalysed by ornithine carbamoyltransferase: B6N60_01007.
(4) L-Citrulline <=> N-(L-Arginino)succinate. ATP + L-Citrulline + L-Aspartate <=> AMP + Diphosphate + N-(L-Arginino)succinate (R01954, EC 6.3.4.5). Catalysed by argininosuccinate synthase: B6N60_01844.
(5) N-(L-Arginino)succinate <=> L-Arginine. N-(L-Arginino)succinate <=> Fumarate + L-Arginine (R01086, EC 4.3.2.1). Catalysed by argininosuccinate lyase: B6N60_03768.
(6) L-Arginine <=> CO2 + Ammonia. L-Arginine + 2 H2O <=> L-Ornithine + CO2 + 2 Ammonia (R13308, EC 3.5.3.27). Catalysed by arginine dihydrolase / ornithine cyclodeaminase: B6N60_00909.

Ornithine biosynthesis, glutamate => ornithine (module M00028, complete in this genome):
(1) L-Glutamate <=> N-Acetyl-L-glutamate. Acetyl-CoA + L-Glutamate <=> CoA + N-Acetyl-L-glutamate (R00259, EC 2.3.1.1). Catalysed by amino-acid N-acetyltransferase: B6N60_02330; glutamate N-acetyltransferase / amino-acid N-acetyltransferase: B6N60_00675.
(2) N-Acetyl-L-glutamate <=> N-Acetyl-L-glutamate 5-phosphate. ATP + N-Acetyl-L-glutamate <=> ADP + N-Acetyl-L-glutamate 5-phosphate (R02649, EC 2.7.2.8). Catalysed by acetylglutamate kinase: B6N60_04079.
(3) N-Acetyl-L-glutamate 5-phosphate <=> N-Acetyl-L-glutamate 5-semialdehyde. N-Acetyl-L-glutamate 5-semialdehyde + Orthophosphate + NADP+ <=> N-Acetyl-L-glutamate 5-phosphate + NADPH + H+ (R03443, EC 1.2.1.38). Catalysed by N-acetyl-gamma-glutamyl-phosphate reductase: B6N60_00255.
(4) N-Acetyl-L-glutamate 5-semialdehyde <=> N-Acetylornithine. N-Acetylornithine + 2-Oxoglutarate <=> N-Acetyl-L-glutamate 5-semialdehyde + L-Glutamate (R02283, EC 2.6.1.11). Catalysed by acetylornithine/N-succinyldiaminopimelate aminotransferase: B6N60_04807.
(5) N-Acetylornithine <=> L-Ornithine. N-Acetylornithine + L-Glutamate <=> L-Ornithine + N-Acetyl-L-glutamate (R02282, EC 2.3.1.35). Catalysed by glutamate N-acetyltransferase / amino-acid N-acetyltransferase: B6N60_00675.

Guanine ribonucleotide biosynthesis, IMP => GDP,GTP (module M00050, complete in this genome):
(1) IMP <=> Xanthosine 5'-phosphate. IMP + NAD+ + H2O <=> Xanthosine 5'-phosphate + NADH + H+ (R01130, EC 1.1.1.205). Catalysed by IMP dehydrogenase: B6N60_04300.
(2) Xanthosine 5'-phosphate <=> GMP. ATP + Xanthosine 5'-phosphate + Ammonia <=> AMP + Diphosphate + GMP (R01230, EC 6.3.5.2). Catalysed by GMP synthase (glutamine-hydrolysing): B6N60_01877, B6N60_02890. Alternatively: ATP + Xanthosine 5'-phosphate + L-Glutamine + H2O <=> AMP + Diphosphate + GMP + L-Glutamate (R01231, EC 6.3.5.2). Catalysed by GMP synthase (glutamine-hydrolysing): B6N60_01877, B6N60_02890.
(3) GMP <=> GDP. ATP + GMP <=> ADP + GDP (R00332, EC 2.7.4.8). Catalysed by guanylate kinase: B6N60_02426.
(4) GDP <=> GTP. ATP + GDP <=> ADP + GTP (R00330, EC 2.7.4.6). Catalysed by nucleoside-diphosphate kinase: B6N60_04417.

Pyrimidine ribonucleotide biosynthesis, UMP => UDP/UTP,CDP/CTP (module M00052, complete in this genome):
(1) UMP <=> UDP. ATP + UMP <=> ADP + UDP (R00158, EC 2.7.4.22). Catalysed by uridylate kinase: B6N60_04707.
(2) UDP <=> UTP. ATP + UDP <=> ADP + UTP (R00156, EC 2.7.4.6). Catalysed by nucleoside-diphosphate kinase: B6N60_04417.
(3) UTP <=> CTP. ATP + UTP + Ammonia <=> ADP + Orthophosphate + CTP (R00571, EC 6.3.4.2). Catalysed by CTP synthase: B6N60_00904. Alternatively: ATP + UTP + L-Glutamine + H2O <=> ADP + Orthophosphate + CTP + L-Glutamate (R00573, EC 6.3.4.2). Catalysed by CTP synthase: B6N60_00904.
(4) CTP <=> CDP. ATP + CDP <=> ADP + CTP (R00570, EC 2.7.4.6). Catalysed by nucleoside-diphosphate kinase: B6N60_04417.

NAD biosynthesis, aspartate => quinolinate => NAD (module M00115, complete in this genome):
(1) L-Aspartate <=> Iminoaspartate. L-Aspartate + Oxygen <=> Iminoaspartate + Hydrogen peroxide (R00481, EC 1.4.3.16). Catalysed by L-aspartate oxidase: B6N60_04208.
(2) Iminoaspartate <=> Quinolinate. Quinolinate + 2 H2O + Orthophosphate <=> Iminoaspartate + Glycerone phosphate (R04292, EC 2.5.1.72). Catalysed by quinolinate synthase: B6N60_00147.
(3) Quinolinate <=> Nicotinate D-ribonucleotide. Nicotinate D-ribonucleotide + Diphosphate + CO2 <=> Quinolinate + 5-Phospho-alpha-D-ribose 1-diphosphate (R03348, EC 2.4.2.19). Catalysed by nicotinate-nucleotide pyrophosphorylase (carboxylating): B6N60_04726.
(4) Nicotinate D-ribonucleotide <=> Deamino-NAD+. ATP + Nicotinate D-ribonucleotide <=> Diphosphate + Deamino-NAD+ (R03005, EC 2.7.7.18). Catalysed by nicotinate-nucleotide adenylyltransferase: B6N60_00052, B6N60_04278.
(5) Deamino-NAD+ <=> NAD+. ATP + Deamino-NAD+ + L-Glutamine + H2O <=> AMP + Diphosphate + NAD+ + L-Glutamate (R00257, EC 6.3.5.1). Catalysed by NAD+ synthase (glutamine-hydrolysing): B6N60_00055.

Coenzyme A biosynthesis, pantothenate => CoA (module M00120, complete in this genome):
(1) Pantothenate <=> D-4'-Phosphopantothenate. ATP + Pantothenate <=> ADP + D-4'-Phosphopantothenate (R03018, EC 2.7.1.33). Catalysed by type III pantothenate kinase: B6N60_03776.
(2) D-4'-Phosphopantothenate <=> (R)-4'-Phosphopantothenoyl-L-cysteine. CTP + D-4'-Phosphopantothenate + L-Cysteine <=> CMP + Diphosphate + (R)-4'-Phosphopantothenoyl-L-cysteine (R04231, EC 6.3.2.5). Catalysed by phosphopantothenoylcysteine decarboxylase / phosphopantothenate---cysteine ligase: B6N60_02808.
(3) (R)-4'-Phosphopantothenoyl-L-cysteine <=> Pantetheine 4'-phosphate. (R)-4'-Phosphopantothenoyl-L-cysteine <=> Pantetheine 4'-phosphate + CO2 (R03269, EC 4.1.1.36). Catalysed by phosphopantothenoylcysteine decarboxylase / phosphopantothenate---cysteine ligase: B6N60_02808.
(4) Pantetheine 4'-phosphate <=> Dephospho-CoA. ATP + Pantetheine 4'-phosphate <=> Diphosphate + Dephospho-CoA (R03035, EC 2.7.7.3). Catalysed by pantetheine-phosphate adenylyltransferase: B6N60_02253.
(5) Dephospho-CoA <=> CoA. ATP + Dephospho-CoA <=> ADP + CoA (R00130, EC 2.7.1.24). Catalysed by dephospho-CoA kinase: B6N60_00401.

Molybdenum cofactor biosynthesis, GTP => molybdenum cofactor (module M00880, complete in this genome):
(1) GTP <=> (8S)-3',8-Cyclo-7,8-dihydroguanosine 5'-triphosphate. GTP + S-Adenosyl-L-methionine + Reduced acceptor <=> (8S)-3',8-Cyclo-7,8-dihydroguanosine 5'-triphosphate + 5'-Deoxyadenosine + L-Methionine + Acceptor (R09394, EC 4.1.99.22). Catalysed by GTP 3',8-cyclase: B6N60_03110.
(2) (8S)-3',8-Cyclo-7,8-dihydroguanosine 5'-triphosphate <=> Precursor Z. (8S)-3',8-Cyclo-7,8-dihydroguanosine 5'-triphosphate + H2O <=> Precursor Z + Diphosphate (R11372, EC 4.6.1.17). Catalysed by cyclic pyranopterin monophosphate synthase: B6N60_05116.
(3) Precursor Z <=> Molybdopterin. Precursor Z + 2 Thiocarboxy-[sulfur-carrier protein] <=> Molybdopterin + 2 Sulfur-carrier protein (R09395, EC 2.8.1.12). Catalysed by molybdopterin synthase catalytic subunit: B6N60_02745.
(4) Molybdopterin <=> Adenylated molybdopterin. ATP + Molybdopterin <=> Diphosphate + Adenylated molybdopterin (R09726, EC 2.7.7.75). Catalysed by molybdopterin adenylyltransferase: B6N60_02697.
(5) Adenylated molybdopterin <=> Molybdoenzyme molybdenum cofactor. Adenylated molybdopterin + Molybdate <=> Molybdoenzyme molybdenum cofactor + AMP + H2O (R09735, EC 2.10.1.1). Catalysed by molybdopterin molybdotransferase: B6N60_01307.

Biotin biosynthesis, BioU pathway, pimeloyl-ACP/CoA => biotin (module M00950, complete in this genome):
(1) Pimeloyl-[acyl-carrier protein] <=> 8-Amino-7-oxononanoate. Pimeloyl-[acyl-carrier protein] + L-Alanine <=> 8-Amino-7-oxononanoate + Acyl-carrier protein + CO2 (R10124, EC 2.3.1.47). Catalysed by 8-amino-7-oxononanoate synthase: B6N60_02263.
(2) New starting compound: Pimeloyl-CoA <=> 8-Amino-7-oxononanoate. Pimeloyl-CoA + L-Alanine <=> 8-Amino-7-oxononanoate + CoA + CO2 (R03210, EC 2.3.1.47). Catalysed by 8-amino-7-oxononanoate synthase: B6N60_02263.
(3) 8-Amino-7-oxononanoate <=> 8-Amino-7-(carboxyamino)nonanoate. 8-Amino-7-oxononanoate + Protein lysine + CO2 <=> 8-Amino-7-(carboxyamino)nonanoate + [Protein]-(S)-2-amino-6-oxohexanoate (R12935, EC 2.6.1.121). Catalysed by 8-amino-7-oxononanoate carboxylating dehydrogenase: B6N60_03227.
(4) 8-Amino-7-(carboxyamino)nonanoate <=> Dethiobiotin. 8-Amino-7-(carboxyamino)nonanoate + ATP <=> Dethiobiotin + ADP + Orthophosphate (R12934, EC 6.3.3.3). Catalysed by dethiobiotin synthetase: B6N60_03202.
(5) Dethiobiotin <=> Biotin. Dethiobiotin + Sulfur donor + 2 S-Adenosyl-L-methionine + 2 e- + 2 H+ <=> Biotin + 2 L-Methionine + 2 5'-Deoxyadenosine (R01078, EC 2.8.1.6). Catalysed by biotin synthase: B6N60_00972.

Methionine degradation (module M00035, complete in this genome):
(1) L-Methionine <=> S-Adenosyl-L-methionine. Orthophosphate + Diphosphate + S-Adenosyl-L-methionine <=> ATP + L-Methionine + H2O (R00177, EC 2.5.1.6). Catalysed by S-adenosylmethionine synthetase: B6N60_03941.
(2) S-Adenosyl-L-methionine <=> S-Adenosyl-L-homocysteine. S-Adenosyl-L-methionine + DNA cytosine <=> S-Adenosyl-L-homocysteine + 5-Methylcytosine in DNA (R04858, EC 2.1.1.37). Catalysed by DNA (cytosine-5)-methyltransferase 1: B6N60_02246, B6N60_03791, B6N60_03991.
(3) S-Adenosyl-L-homocysteine <=> L-Homocysteine. S-Adenosyl-L-homocysteine + H2O <=> Adenosine + L-Homocysteine (R00192, EC 3.13.2.1). Catalysed by adenosylhomocysteinase: B6N60_02153.
(4) L-Serine + L-Homocysteine <=> L-Cystathionine. L-Serine + L-Homocysteine <=> L-Cystathionine + H2O (R01290, EC 4.2.1.22). Catalysed by cystathionine beta-synthase: B6N60_01209.

Adenine ribonucleotide biosynthesis, IMP => ADP,ATP (module M00049, complete in this genome):
(1) IMP <=> N6-(1,2-Dicarboxyethyl)-AMP. GTP + IMP + L-Aspartate <=> GDP + Orthophosphate + N6-(1,2-Dicarboxyethyl)-AMP (R01135, EC 6.3.4.4). Catalysed by adenylosuccinate synthase: B6N60_04404.
(2) N6-(1,2-Dicarboxyethyl)-AMP <=> AMP. N6-(1,2-Dicarboxyethyl)-AMP <=> Fumarate + AMP (R01083, EC 4.3.2.2). Catalysed by adenylosuccinate lyase: B6N60_04769.
(3) AMP <=> ADP. ATP + AMP <=> 2 ADP (R00127, EC 2.7.4.3). Catalysed by adenylate kinase: B6N60_03444, B6N60_03818.
(4) ADP <=> ATP. ATP + NDP <=> ADP + Nucleoside triphosphate (R00331, EC 2.7.4.6). Catalysed by nucleoside-diphosphate kinase: B6N60_04417.

Polyamine biosynthesis, arginine => agmatine => putrescine => spermidine (module M00133, complete in this genome):
(1) L-Arginine <=> Agmatine. L-Arginine <=> Agmatine + CO2 (R00566, EC 4.1.1.19). Catalysed by arginine decarboxylase: B6N60_04419.
(2) Agmatine <=> Putrescine. Agmatine + H2O <=> Putrescine + Urea (R01157, EC 3.5.3.11). Catalysed by agmatinase: B6N60_01291.
(3) New starting compound: S-Adenosyl-L-methionine <=> S-Adenosylmethioninamine. S-Adenosyl-L-methionine + H+ <=> S-Adenosylmethioninamine + CO2 (R00178, EC 4.1.1.50). Catalysed by S-adenosylmethionine decarboxylase: B6N60_00635.
(4) S-Adenosylmethioninamine + Putrescine <=> Spermidine. S-Adenosylmethioninamine + Putrescine <=> 5'-Methylthioadenosine + Spermidine (R01920, EC 2.5.1.16). Catalysed by spermidine synthase: B6N60_00632.

Assimilatory sulfate reduction, sulfate => H2S (module M00176, complete in this genome):
(1) Sulfate <=> Adenylyl sulfate. ATP + Sulfate <=> Diphosphate + Adenylyl sulfate (R00529, EC 2.7.7.4). Catalysed by sulfate adenylyltransferase: B6N60_03586.
(2) Adenylyl sulfate <=> 3'-Phosphoadenylyl sulfate. ATP + Adenylyl sulfate <=> ADP + 3'-Phosphoadenylyl sulfate (R00509, EC 2.7.1.25). Catalysed by adenylylsulfate kinase: B6N60_01750.
(3) 3'-Phosphoadenylyl sulfate <=> Sulfite. Thioredoxin + 3'-Phosphoadenylyl sulfate <=> Thioredoxin disulfide + Sulfite + Adenosine 3',5'-bisphosphate (R02021, EC 1.8.4.8). Catalysed by phosphoadenosine phosphosulfate reductase: B6N60_00743.
(4) Sulfite <=> Hydrogen sulfide. Hydrogen sulfide + 6 Oxidized ferredoxin + 3 H2O <=> Sulfite + 6 Reduced ferredoxin + 6 H+ (R00859, EC 1.8.7.1). Catalysed by sulfite reductase (ferredoxin): B6N60_02478.

Glycine cleavage system (module M00621, complete in this genome):
(1) Glycine + Lipoylprotein <=> [Protein]-S8-aminomethyldihydrolipoyllysine + CO2 (R03425, EC 1.4.4.2). Catalysed by glycine cleavage system P protein (glycine dehydrogenase): B6N60_01598.
(2) [Protein]-S8-aminomethyldihydrolipoyllysine + Tetrahydrofolate <=> Dihydrolipoylprotein + 5,10-Methylenetetrahydrofolate + Ammonia (R04125, EC 2.1.2.10). Catalysed by glycine cleavage system T protein (aminomethyltransferase): B6N60_01600.
(3) Dihydrolipoylprotein <=> Lipoylprotein. Dihydrolipoylprotein + NAD+ <=> Lipoylprotein + NADH + H+ (R03815, EC 1.8.1.4). Catalysed by dihydrolipoyl dehydrogenase: B6N60_02512.
(4) From the substrate of step 2: Glycine + Tetrahydrofolate <=> Ammonia + 5,10-Methylenetetrahydrofolate. Glycine + Tetrahydrofolate + NAD+ <=> 5,10-Methylenetetrahydrofolate + Ammonia + CO2 + NADH + H+ (R01221, EC 1.4.1.27). Catalysed by glycine cleavage system P protein (glycine dehydrogenase): B6N60_01598; dihydrolipoyl dehydrogenase: B6N60_02512; glycine cleavage system T protein (aminomethyltransferase): B6N60_01600; glycine cleavage system H protein: B6N60_01599.

Leucine biosynthesis, 2-oxoisovalerate => 2-oxoisocaproate (module M00432, complete in this genome):
(1) 3-Methyl-2-oxobutanoic acid + Acetyl-CoA <=> alpha-Isopropylmalate. alpha-Isopropylmalate + CoA <=> Acetyl-CoA + 3-Methyl-2-oxobutanoic acid + H2O (R01213, EC 2.3.3.13). Catalysed by 2-isopropylmalate synthase: B6N60_00201, B6N60_01382.
(2) alpha-Isopropylmalate => (2R,3S)-3-Isopropylmalate. alpha-Isopropylmalate <=> 2-Isopropylmaleate + H2O (R03968, EC 4.2.1.33). Catalysed by 3-isopropylmalate/(R)-2-methylmalate dehydratase large subunit: B6N60_02760; 3-isopropylmalate/(R)-2-methylmalate dehydratase small subunit: B6N60_02761. Then: (2R,3S)-3-Isopropylmalate <=> 2-Isopropylmaleate + H2O (R04001, EC 4.2.1.33). Catalysed by 3-isopropylmalate/(R)-2-methylmalate dehydratase large subunit: B6N60_02760; 3-isopropylmalate/(R)-2-methylmalate dehydratase small subunit: B6N60_02761.
(3) (2R,3S)-3-Isopropylmalate <=> 4-Methyl-2-oxopentanoate. (2R,3S)-3-Isopropylmalate + NAD+ <=> (2S)-2-Isopropyl-3-oxosuccinate + NADH + H+ (R04426, EC 1.1.1.85). Catalysed by 3-isopropylmalate dehydrogenase: B6N60_00965. Then: 4-Methyl-2-oxopentanoate + CO2 <=> (2S)-2-Isopropyl-3-oxosuccinate (R01652). Non-enzymatic.

Fatty acid biosynthesis, initiation (module M00082, complete in this genome):
(1) Acetyl-CoA <=> Malonyl-CoA. ATP + Acetyl-CoA + HCO3- <=> ADP + Orthophosphate + Malonyl-CoA (R00742, EC 6.4.1.2). Catalysed by acetyl-CoA carboxylase, biotin carboxylase subunit: B6N60_02799; acetyl-CoA carboxylase carboxyl transferase subunit alpha: B6N60_03102; acetyl-CoA carboxylase carboxyl transferase subunit beta: B6N60_00961; acetyl-CoA carboxylase biotin carboxyl carrier protein: B6N60_04273.
(2) Malonyl-CoA <=> Malonyl-[acyl-carrier protein]. Malonyl-CoA + Acyl-carrier protein <=> CoA + Malonyl-[acyl-carrier protein] (R01626, EC 2.3.1.39). Catalysed by [acyl-carrier-protein] S-malonyltransferase: B6N60_04253.
(3) From the substrate of step 1: Acetyl-CoA <=> Acetyl-[acyl-carrier protein]. Reaction R01624.
(4) Acetyl-[acyl-carrier protein] + Malonyl-[acyl-carrier protein] <=> Acetoacetyl-[acp]. Reaction R04355 (B6N60_01096, B6N60_01388), as in step 1 of module M00083.
  Alternative to steps 3-4: Acetyl-CoA + Malonyl-[acyl-carrier protein] <=> Acetoacetyl-[acp]. Acetyl-CoA + Malonyl-[acyl-carrier protein] <=> Acetoacetyl-[acp] + CoA + CO2 (R10707, EC 2.3.1.180). Catalysed by 3-oxoacyl-[acyl-carrier-protein] synthase III: B6N60_02463, B6N60_04254.

Pyruvate oxidation, pyruvate => acetyl-CoA (module M00307, complete in this genome):
(1) Pyruvate + Thiamin diphosphate => 2-(alpha-Hydroxyethyl)thiamine diphosphate. Pyruvate + Thiamin diphosphate <=> 2-(alpha-Hydroxyethyl)thiamine diphosphate + CO2 (R00014, EC 1.2.4.1, 2.2.1.6). Catalysed by pyruvate dehydrogenase E1 component subunit alpha: B6N60_02581; pyruvate dehydrogenase E1 component subunit beta: B6N60_00771; acetolactate synthase I/II/III large subunit: B6N60_04013, B6N60_05254; acetolactate synthase I/III small subunit: B6N60_01720.
(2) 2-(alpha-Hydroxyethyl)thiamine diphosphate + Enzyme N6-(lipoyl)lysine <=> [Dihydrolipoyllysine-residue acetyltransferase] S-acetyldihydrolipoyllysine + Thiamin diphosphate (R03270, EC 1.2.4.1). Catalysed by pyruvate dehydrogenase E1 component subunit alpha: B6N60_02581; pyruvate dehydrogenase E1 component subunit beta: B6N60_00771.
(3) [Dihydrolipoyllysine-residue acetyltransferase] S-acetyldihydrolipoyllysine => Acetyl-CoA + Enzyme N6-(dihydrolipoyl)lysine. Acetyl-CoA + Enzyme N6-(dihydrolipoyl)lysine <=> CoA + [Dihydrolipoyllysine-residue acetyltransferase] S-acetyldihydrolipoyllysine (R02569, EC 2.3.1.12). Catalysed by pyruvate dehydrogenase E2 component (dihydrolipoyllysine-residue acetyltransferase): B6N60_04683.
  Alternative to steps 1-3: Pyruvate <=> Acetyl-CoA. Pyruvate + CoA + NAD+ <=> Acetyl-CoA + CO2 + NADH + H+ (R00209, EC 1.2.1.104). Catalysed by pyruvate dehydrogenase E1 component subunit alpha: B6N60_02581; pyruvate dehydrogenase E1 component subunit beta: B6N60_00771; dihydrolipoyl dehydrogenase: B6N60_02512; pyruvate dehydrogenase E2 component (dihydrolipoyllysine-residue acetyltransferase): B6N60_04683. Alternatively: 2 Reduced ferredoxin + Acetyl-CoA + CO2 + 2 H+ <=> 2 Oxidized ferredoxin + Pyruvate + CoA (R01196, EC 1.2.7.1). Catalysed by pyruvate-ferredoxin/flavodoxin oxidoreductase: B6N60_01083, B6N60_04371. Alternatively: Pyruvate + CoA + Oxidized flavodoxin <=> Acetyl-CoA + CO2 + Reduced flavodoxin (R10866, EC 1.2.8.1). Catalysed by pyruvate-ferredoxin/flavodoxin oxidoreductase: B6N60_01083, B6N60_04371.
(4) Enzyme N6-(dihydrolipoyl)lysine <=> Enzyme N6-(lipoyl)lysine. Enzyme N6-(dihydrolipoyl)lysine + NAD+ <=> Enzyme N6-(lipoyl)lysine + NADH + H+ (R07618, EC 1.8.1.4). Catalysed by dihydrolipoyl dehydrogenase: B6N60_02512.

dTDP-L-Rha biosynthesis, Glc-1P => dTDP-L-Rha (module M00793, complete in this genome):
(1) D-Glucose 1-phosphate <=> dTDP-glucose. dTTP + D-Glucose 1-phosphate <=> Diphosphate + dTDP-glucose (R02328, EC 2.7.7.24). Catalysed by glucose-1-phosphate thymidylyltransferase: B6N60_00185.
(2) dTDP-glucose <=> dTDP-4-oxo-6-deoxy-D-glucose. dTDP-glucose <=> dTDP-4-oxo-6-deoxy-D-glucose + H2O (R06513, EC 4.2.1.46). Catalysed by dTDP-glucose 4,6-dehydratase: B6N60_05245.
